# RNA degradation - Staphylococcus aureus subsp. aureus USA300_FPR3757 (CA-MRSA)
KEGG pathway saa03018
Organism: Staphylococcus aureus subsp. aureus USA300_FPR3757 (CA-MRSA) (Prokaryotes > Bacteria > Bacilli > Staphylococcus)
Derived from the reference map by orthology, which does not show that the pathway is active here.
Class: Genetic Information Processing > Folding, sorting and degradation

Genes
- eno (SAUSA300_0760): phosphopyruvate hydratase [K01689; EC 4.2.1.11]
- pnpA (SAUSA300_1167): polyribopolyribonucleotide nucleotidyltransferase [K00962; EC 2.7.7.8]
- rnr (SAUSA300_0764): ribonuclease R [K12573; EC 3.1.13.1]
- SAUSA300_2037: ATP-dependent RNA helicase [K05592; EC 5.6.2.7]
- recQ (SAUSA300_0705): ATP-dependent DNA helicase RecQ [K03654; EC 5.6.2.4]
- recQ (SAUSA300_1371): ATP-dependent DNA helicase RecQ [K03654; EC 5.6.2.4]
- rho (SAUSA300_2075): transcription termination factor Rho [K03628]
- SAUSA300_1179: conserved hypothetical protein [K18682; EC 3.1.-.-]
- SAUSA300_0989: conserved hypothetical protein [K12574; EC 3.1.-.-]
- SAUSA300_1168: RNA-metabolising metallo-beta-lactamase [K12574; EC 3.1.-.-]
- pfkA (SAUSA300_1645): 6-phosphofructokinase [K00850; EC 2.7.1.11]
- dnaK (SAUSA300_1540): chaperone protein DnaK [K04043]
- groL (SAUSA300_1982): 60 kDa chaperonin [K04077; EC 5.6.1.7]
- hfq (SAUSA300_1196): RNA chaperone, host factor-1 protein [K03666]
